KBase model GCF_001274875.1: Pyruvate metabolism
Organism: Spiroplasma kunkelii CR2-3x
4 reactions and 1 gene.
The model file names no subsystems; reactions are grouped by the subsystem or pathway that their identifiers have in BiGG, VMH, KEGG or MetaCyc, so a group may be only a fragment of its pathway.

reaction | equation | compartment | EC | gene rule | PMID
rxn00145_c0: (S)-Lactate:ferricytochrome-c 2-oxidoreductase | 2 Cytochrome c3+ + L-Lactate <=> Pyruvate + 2 H+ + 2 Cytochrome c2+ | cytosol | 1.1.2.3 | SKUN_RS02250 | -
rxn00156_c0: pyruvate:oxygen 2-oxidoreductase (CoA-acetylating) | O2 + CoA + Pyruvate + H+ => CO2 + Acetyl-CoA + H2O2 | cytosol | 1.2.3.6 | - | -
rxn00152_c0: Pyruvate:oxygen 2-oxidoreductase (phosphorylating) | O2 + Phosphate + Pyruvate + H+ => CO2 + H2O2 + Acetylphosphate | cytosol | 1.2.3.3 | - | -
rxn01053_c0: (S)-lactaldehyde:NAD+ oxidoreductase | NADH + 2 H+ + L-Lactate => H2O + NAD + L-Lactaldehyde | cytosol | 1.2.1.-, 1.2.1.21, 1.2.1.22 | - | -